Nucleotide salvage pathway in Lactococcus garvieae Lg2
Subsystem of AGORA2 Lactococcus garvieae Lg2, a genome-scale metabolic model of Lactococcus garvieae Lg2, version 2.01. It holds 4 reactions and 6 genes.
Reactions are grouped by the subsystem they have in other AGORA2 strains.

1. Adenine Phosphoribosyltransferase, EC 2.4.2.7, 2.4.2.8
   Adenine + 5-Phospho-alpha-D-ribose 1-diphosphate -> AMP + Diphosphate  (cytoplasm)
   Genes: LCGL_RS11765 or I6G86_RS10080 [WP_003134000.1]

2. Guanine Phosphoribosyltransferase, EC 2.4.2.22, 2.4.2.7, 2.4.2.8
   Guanine + 5-Phospho-alpha-D-ribose 1-diphosphate -> GMP + Diphosphate  (cytoplasm)
   Genes: LCGL_RS10065

3. Hypoxanthine Phosphoribosyltransferase (Hypoxanthine), EC 2.4.2.8
   Hypoxanthine + 5-Phospho-alpha-D-ribose 1-diphosphate -> IMP + Diphosphate  (cytoplasm)
   Genes: LCGL_RS10065

4. uracil phosphoribosyltransferase, EC 2.4.2.9
   5-Phospho-alpha-D-ribose 1-diphosphate + uracil -> Diphosphate + UMP  (cytoplasm)
   Genes: LCGL_RS16280 and (upp [WP_003133406.1] or LCGL_RS16280 or LCGL_RS18355)

Genes: LCGL_RS11765, I6G86_RS10080, LCGL_RS10065, LCGL_RS16280, upp, LCGL_RS18355